Lactobacillus taiwanensis strain 107u (Tjmoutinho/Lactobacillus): Histidine metabolism
Organism: Lactobacillus taiwanensis
4 reactions and 4 genes.
The model file names no subsystems; reactions are grouped by the subsystem or pathway that their identifiers have in BiGG, VMH, KEGG or MetaCyc, so a group may be only a fragment of its pathway.

- H2O + Anserine ⇌ beta-Alanine + 1-Methylhistidine in the cytosol. beta-Alanyl-N(pai)-methyl-L-histidine hydrolase (EC 3.4.13.20, 3.4.13.5), encoded by 508451_._21_._peg_._2110.
- H2O + N-Formyl-L-aspartate ⇌ L-Aspartate + Formate in the cytosol. N-Formyl-L-aspartate amidohydrolase (EC 3.5.1.15, 3.5.1.8), encoded by 508451_._21_._peg_._1381.
- H+ + L-Histidine ⇌ CO2 + Histamine in the cytosol. L-histidine carboxy-lyase (histamine-forming) (EC 4.1.1.22, 4.1.1.28), encoded by 508451_._21_._peg_._1380.
- L-Glutamate + 5-Formiminotetrahydrofolate ⇌ Tetrahydrofolate + N-Formimino-L-glutamate in the cytosol. 5-Formiminotetrahydrofolate:L-glutamate N-formiminotransferase (EC 2.1.2.5), encoded by 508451_._21_._peg_._1110.